Reduced_model_CF_WT_P2_Bio142 (LewisLabUCSD/iCHO3K): ARGININE AND PROLINE METABOLISM
Organism: an organism or community that the file does not name
26 reactions and 25 genes.

- H+ + s-adenosyl-l-methionine → s-adenosylmethioninamine + co2 in the cytosol. adenosylmethionine decarboxylase (EC 4.1.1.50), encoded by Amd1 or LOC100769515.
- H+ + ornithine → co2 + putrescine in the extracellular space. L-Ornithine Carboxy-Lyase (Putrescine-Forming), encoded by Odc1.
- phosphate + 5-methylthioadenosine → 5-methylthio-5-deoxy-d-ribose 1-phosphate + adenine in the cytosol. 5'-methylthioadenosine phosphorylase (EC 2.4.2.28), encoded by Mtap.
- 5-methylthio-5-deoxy-d-ribose 1-phosphate ⇌ 5-methylthio-5-deoxy-d-ribulose 1-phosphate in the cytosol. 5-methylthioribose-1-phosphate isomerase (EC 5.3.1.23), encoded by Mri1.
- 5-methylthio-5-deoxy-d-ribulose 1-phosphate → h2o + 2,3-diketo-5-methylthio-1-phosphopentane in the cytosol. 5-Methylthio-5-deoxy-D-ribulose 1-phosphate dehydratase (EC 4.2.1.109), encoded by Apip.
- h2o + 2,3-diketo-5-methylthio-1-phosphopentane → H+ + 1,2-dihydroxy-5-(methylthio)pent-1-en-3-one + phosphate in the cytosol. Enolase-phosphatase E1 (EC 3.1.3.77), encoded by Enoph1.
- o2 + 1,2-dihydroxy-5-(methylthio)pent-1-en-3-one → H+ + 2-keto-4-methylthiobutyrate + formate in the cytosol. 1;2-dihydroxy-3-keto-5-methylthiopentene dioxygenase (EC 1.13.11.54), encoded by Adi1 or LOC100754671.
- 2 H+ + l-glutamine + 2-keto-4-methylthiobutyrate → l-glutamate(1-) + l-methionine in the cytosol. 2-keto-4-methylthiobutyrate transamination, no gene assigned.
- 2 o2 + NADPH + 2 n-(omega)-hydroxyarginine → 2 l-citrulline + H+ + 2 h2o + NADP+ + 2 nitric oxide in the cytosol. Nitric Oxide Synthase (NO forming) (EC 1.14.13.39), encoded by Nos1 or Nos2 or Nos3.
- h2o + o2 + spermine c10h30n4 → hydrogen peroxide + spermidine + beta-aminopropion aldehyde in the cytosol. Spermine oxidase, encoded by Smox.
- acetyl-coa + spermidine → H+ + CoA + n1-acetylspermidine in the cytosol. Spermidine acetyltransferase, encoded by Sat2 or Sat1.
- l-glutamate 5-semialdehyde → h2o + H+ + 1-pyrroline-5-carboxylate in the mitochondrion. L-glutamate 5-semialdehyde dehydratase, reversible, mitochondrial, no gene assigned.
- 2 H+ + NADPH + 1-pyrroline-5-carboxylate → l-proline + NADP+ in the mitochondrion. pyrroline-5-carboxylate reductase (m) (EC 1.5.1.2), encoded by Pycr1 or Pycr2.
- 2-oxoglutarate + o2 + l-proline → co2 + trans 4 hydroxy l proline c5h9no3 + succinate in the mitochondrion. L-Proline, 2-Oxoglutarate:Oxygen Oxidoreductase (4-Hydroxylating), encoded by P4ha2 or P4ha1 or P4ha3.
- NAD+ + trans 4 hydroxy l proline c5h9no3 ⇌ 2 H+ + NADH + l 1 pyrroline 3 hydroxy 5 carboxylate c5h6no3 in the mitochondrion. trans-4-Hydroxy-L-proline:NAD+ 5-oxidoreductase Arginine and proline metabolism EC:1.5.1.2 (EC 1.5.1.12), encoded by Pycr1 or Pycr2.
- trans 4 hydroxy l proline c5h9no3 + NADP+ ⇌ 2 H+ + l 1 pyrroline 3 hydroxy 5 carboxylate c5h6no3 + NADPH in the mitochondrion. trans-4-Hydroxy-L-proline:NAD+ 5-oxidoreductase Arginine and proline metabolism EC:1.5.1.2 (EC 1.5.1.12), encoded by Pycr1 or Pycr2.
- 2 h2o + l 1 pyrroline 3 hydroxy 5 carboxylate c5h6no3 + NADP+ ⇌ H+ + l erythro 4 hydroxyglutamate c5h8no5 + NADPH in the mitochondrion. L-1-Pyrroline-3-hydroxy-5-carboxylate:NADP+ oxidoreductase Arginine and proline metabolism EC:1.5.1.12 (EC 1.2.1.88), encoded by Aldh4a1.
- oxaloacetate + l erythro 4 hydroxyglutamate c5h8no5 → l-aspartate(1-) + 4 hydroxy 2 oxoglutarate c5h4o6 in the mitochondrion. L-erythro-4-Hydroxyglutamate:2-oxoglutarate aminotransferase 2, mitochondrial, encoded by Got2.
- 4 hydroxy 2 oxoglutarate c5h4o6 ⇌ glyoxylate + pyruvate in the mitochondrion. 2-dehydro-3-deoxy-phosphogluconate aldolase, mitochondrial (EC 4.1.3.16, 4.1.3.42), encoded by Hoga1.
- 2-oxoglutarate + l erythro 4 hydroxyglutamate c5h8no5 → l-glutamate(1-) + 4 hydroxy 2 oxoglutarate c5h4o6 in the mitochondrion. L-erythro-4-Hydroxyglutamate:2-oxoglutarate aminotransferase, mitochondrial (EC 2.6.1.23), encoded by Got2.
- 2 H+ + NADH + 1-pyrroline-5-carboxylate → NAD+ + l-proline in the mitochondrion. pyrroline-5-carboxylate reductase (m) (EC 1.5.1.2, 1.5.99.8), encoded by Pycr1 or Pycr2.
- o2 + 2-oxoglutarate + l-proline → co2 + trans 4 hydroxy l proline c5h9no3 + succinate in the cytosol. L-Proline, 2-Oxoglutarate:Oxygen Oxidoreductase (4-Hydroxylating), encoded by P4ha2 or P4ha1 or P4ha3.
- NAD+ + trans 4 hydroxy l proline c5h9no3 ⇌ 2 H+ + NADH + l 1 pyrroline 3 hydroxy 5 carboxylate c5h6no3 in the cytosol. trans-4-Hydroxy-L-proline:NAD+ 5-oxidoreductase Arginine and proline metabolism EC:1.5.1.2, encoded by Pycr2 or Pycr1.
- NADP+ + trans 4 hydroxy l proline c5h9no3 ⇌ 2 H+ + l 1 pyrroline 3 hydroxy 5 carboxylate c5h6no3 + NADPH in the cytosol. trans-4-Hydroxy-L-proline:NADP+ 5-oxidoreductase Arginine and proline metabolism EC:1.5.1.2, encoded by Pycr2 or Pycr1.
- 2 H+ + 1-pyrroline-5-carboxylate + NADPH → NADP+ + l-proline in the cytosol. pyrroline-5-carboxylate reductase (EC 1.5.1.2), encoded by Pycr2 or Pycr3.
- l-proline + FAD → H+ + 1-pyrroline-5-carboxylate + FADH2 in the cytosol. Proline dehydrogenase (EC 1.5.-.-, 1.5.99.8), encoded by Prodh2.

Genes: Amd1, LOC100769515, Adi1, LOC100754671, Hoga1, Got2, Enoph1, Odc1, P4ha2, P4ha1, P4ha3, Pycr1, Pycr2, Apip, Mtap, Mri1, Nos1, Nos2, Nos3, Pycr3, Prodh2, Aldh4a1, Sat2, Sat1, Smox